De Novo Triacylglycerol Biosynthesis TG(18:1(11Z)/20:4(8Z,11Z,14Z,17Z)/22:0) (SMP0090332, PW091352)

Organism: Rattus norvegicus
Category: Metabolic

Reactions
1. NADH + Dihydroxyacetone phosphate + Hydrogen Ion => NAD + Glycerol 3-phosphate; catalyst: Glycerol-3-phosphate dehydrogenase [NAD(+)], cytoplasmic (Gpd1l)
2. Glycerol 3-phosphate + cis-Vaccenoyl-CoA => Coenzyme A + LPA(18:1(11Z)/0:0); catalyst: Glycerol-3-phosphate acyltransferase 2, mitochondrial (Gpat2)
3. Transport: LPA(18:1(11Z)/0:0) [Mitochondrial Outer Membrane] => LPA(18:1(11Z)/0:0) [Endoplasmic Reticulum Membrane]
4. Eicosatetraenoyl-CoA + LPA(18:1(11Z)/0:0) => Coenzyme A + PA(18:1(11Z)/20:4(8Z,11Z,14Z,17Z)); catalyst: 1-acylglycerol-3-phosphate O-acyltransferase 1
5. Water + PA(18:1(11Z)/20:4(8Z,11Z,14Z,17Z)) => DG(18:1(11Z)/20:4(8Z,11Z,14Z,17Z)/0:0) + Phosphate; catalyst: Lipin 2
6. DG(18:1(11Z)/20:4(8Z,11Z,14Z,17Z)/0:0) + Docosanoyl-CoA => Coenzyme A + TG(18:1(11Z)/20:4(8Z,11Z,14Z,17Z)/22:0); catalyst: Diacylglycerol O-acyltransferase (Dgat1)

Linked pathways
Glycolysis via Dihydroxyacetone phosphate

Proteins
Glycerol-3-phosphate dehydrogenase [NAD(+)] (Gpd1l, D3ZAP9); Glycerol-3-phosphate acyltransferase 2, mitochondrial (Gpat2, D3ZI76); 1-acylglycerol-3-phosphate O-acyltransferase 1; Lipin 2; Diacylglycerol O-acyltransferase 1 (Dgat1, Q9ERM3)

Metabolites
Coenzyme A; DG(18:1(11Z)/20:4(8Z,11Z,14Z,17Z)/0:0); Dihydroxyacetone phosphate; Docosanoyl-CoA; Eicosatetraenoyl-CoA; Glycerol 3-phosphate; Hydrogen Ion; LPA(18:1(11Z)/0:0); NAD; NADH; PA(18:1(11Z)/20:4(8Z,11Z,14Z,17Z)); Phosphate; TG(18:1(11Z)/20:4(8Z,11Z,14Z,17Z)/22:0); Water; cis-Vaccenoyl-CoA

Description
A triglyceride (TG, triacylglycerol, TAG, or triacylglyceride) is an ester derived from glycerol and three fatty acids. Triglycerides are the main constituents of body fat in humans and other animals, as well as vegetable fat. They are also present in the blood to enable the bidirectional transference of adipose fat and blood glucose from the liver, and are a major component of human skin oils (Wikipedia). De novo biosynthesis of triglycerides is also known as the phosphatidic acid pathway, and it is mainly associated with the liver and adipose tissue. All membrane-localized enzymes are coloured dark green in the image. First, dihydroxyacetone phosphate (or glycerone phosphate) from glycolysis is used by the cytosolic enzyme glycerol-3-phosphate dehydrogenase [NAD(+)] to synthesize sn-glycerol 3-phosphate. Second, the mitochondrial outer membrane enzyme glycerol-3-phosphate acyltransferase esterifies an acyl-group to the sn-1 position of sn-glycerol 3-phosphate to form 1-acyl-sn-glycerol 3-phosphate (lysophosphatidic acid or LPA). The next three steps are localized to the endoplasmic reticulum membrane. The enzyme 1-acyl-sn-glycerol-3-phosphate acyltransferase converts LPA into phosphatidic acid (1,2-diacyl-sn-glycerol 3-phosphate) by esterifying an acyl-group to the sn-2 position of the glycerol backbone. Next, magnesium-dependent phosphatidate phosphatase catalyzes the conversion of phosphatidic acid into diacylglycerol. Last, the enzyme diacylglycerol O-acyltransferase synthesizes triacylglycerol from diacylglycerol and a fatty acyl-CoA.